133 (SBRG/bigg_models): Nitrogen Metabolism
Organism: an organism or community that the file does not name
9 reactions and 14 genes.

1. Cyanate aminohydrolase, EC 4.2.1.104
   Bicarbonate + 3 H+ + Cyanate => Ammonium + 2 CO2  (cytosol)
   Genes: ECH74115_0413

2. NADH:flavorubredoxin oxidoreductase, EC 1.7.1.14
   NADH + 2 Nitric oxide + H+ => NAD+ + Nitrous oxide + H2O  (cytosol)
   Genes: ECH74115_3960 and ECH74115_3961

3. Nitrate reductase (Ubiquinol-8)
   Ubiquinol-8 [cytosol] + Nitrate [periplasm] => H2O [periplasm] + Nitrite [periplasm] + Ubiquinone-8 [cytosol]
   Genes: (ECH74115_3340 and ECH74115_3343) and ECH74115_3339 and ECH74115_3342 and ECH74115_3341

4. Nitrite Reductase (Ubiquinole-8, periplasm)
   Nitrite [periplasm] + 2 H+ [periplasm] + 3 Ubiquinol-8 [cytosol] => 3 Ubiquinone-8 [cytosol] + 2 H2O [periplasm] + Ammonium [periplasm]
   Genes: ECH74115_5575 and ECH74115_5576 and ECH74115_5577 and ECH74115_5578

5. Nitrite Reductase (Menaquinole-8, periplasm)
   3 Menaquinol 8 [cytosol] + Nitrite [periplasm] + 2 H+ [periplasm] => Ammonium [periplasm] + 2 H2O [periplasm] + 3 Menaquinone 8 [cytosol]
   Genes: ECH74115_5575 and ECH74115_5576 and ECH74115_5577 and ECH74115_5578

6. Nitrate reductase (Menaquinol-8) (periplasm), EC 1.7.99.4
   Menaquinol 8 [cytosol] + Nitrate [periplasm] => H2O [periplasm] + Menaquinone 8 [cytosol] + Nitrite [periplasm]
   Genes: (ECH74115_3340 and ECH74115_3343) and ECH74115_3339

7. Nitric oxide dioxygenase, EC 1.14.12.17
   NADH + 2 Nitric oxide + 2 O2 => 2 Nitrate + NAD+ + H+  (cytosol)
   Genes: ECH74115_3786

8. Nitric oxide dioxygenase, EC 1.14.12.17
   2 Nitric oxide + NADPH + 2 O2 => 2 Nitrate + NADP+ + H+  (cytosol)
   Genes: ECH74115_3786

9. Ureidoglycolate hydrolase, EC 3.5.1.116, 3.5.3.19
   2 H+ + (-)-Ureidoglycolate + H2O => CO2 + Glyoxylate + 2 Ammonium  (cytosol)
   Genes: ECH74115_0606